One subsystem of Gut microbiome atlas model msp_0668, a genome-scale metabolic model of Coprococcus sp. CAG:782 (metagenomic species pangenome msp_0668): 7 reactions.
The model file names no subsystems; reactions are grouped by the subsystem or pathway that their identifiers have in BiGG, VMH, KEGG or MetaCyc, so a group may be only a fragment of its pathway.

1. Isocitrate:NADP+ oxidoreductase (decarboxylating), EC 1.1.1.42
   NADP + Isocitrate => NADPH + CO2 + 2-Oxoglutarate  (cytosol)

2. glutathione hydralase (periplasmic), EC 2.3.2.2, 3.4.11.4
   H2O + GSH <=> L-Glutamate + Cys-Gly  (cytosol)

3. membrane alanyl aminopeptidase, EC 3.4.11.2, 3.4.11.1, 3.4.11.23, 3.4.13.3
   H2O + Cys-Gly <=> Glycine + L-Cysteine  (cytosol)

4. (5-L-Glutamyl)-L-amino-acid 5-glutamyltransferase (cyclizing), EC 2.3.2.4
   gamma-Glutamylcysteine => L-Cysteine + 5-Oxoproline  (cytosol)

5. (5-L-Glutamyl)-L-amino-acid 5-glutamyltransferase (cyclizing), EC 2.3.2.4
   (5-L-Glutamyl)-L-amino acid => 5-Oxoproline + L-Amino acid  (cytosol)

6. 2'-deoxyribonucleoside-diphosphate:tryparedoxin-disulfide, EC 1.17.4.1
   H2O + 2'-Deoxyribonucleoside diphosphate + Tryparedoxin disulfide => 2 H+ + Ribonucleoside diphosphate + Tryparedoxin  (cytosol)

7. 2'-deoxyribonucleoside-diphosphate:trypanothione-disulfide, EC 1.17.4.1
   TSH + Ribonucleoside diphosphate => H2O + TSST + 2'-Deoxyribonucleoside diphosphate  (cytosol)

Subsystem: Glutathione metabolism